Organism: Saccharomyces cerevisiae S288C
Source: YMDB

## Reactions of these enzymes among the pathway's metabolites
1. PA(14:1(11Z)/14:1(9Z)) + Hydrogen Ion + Cytidine triphosphate => Pyrophosphate + CDP-DG(14:1(11Z)/14:1(9Z)); enzyme: Phosphatidate cytidylyltransferase (CDS1), Phosphatidate cytidylyltransferase, mitochondrial (TAM41)
2. CDP-DG(14:1(11Z)/14:1(9Z)) + Glycerol 3-phosphate => PGP(16:0/16:0) + Hydrogen Ion + Cytidine monophosphate; enzyme: CDP-diacylglycerol--glycerol-3-phosphate 3-phosphatidyltransferase (PGS1)
3. PGP(16:0/16:0) + water => phosphate + PG(16:0/16:0); enzyme: Phosphatidylglycerophosphatase GEP4, mitochondrial (GEP4)
4. PG(16:0/16:0) + CDP-DG(18:1(11Z)/26:1(9Z)) => Cytidine monophosphate + Hydrogen Ion + CL(14:1(11Z)/14:1(9Z)/18:1(11Z)/26:1(9Z)); enzyme: Cardiolipin synthase (CRD1)
5. CL(14:1(11Z)/14:1(9Z)/18:1(11Z)/26:1(9Z)) => 1-MLCL(0:0/16:0/16:0/16:0); enzyme: Cld1p (N1P9W4)
6. 2-MLCL(16:0/16:0/16:0/0:0) => CL(14:1(11Z)/14:1(9Z)/18:1(11Z)/26:1(9Z)); enzyme: Taz1p (N1NWI7)

## Proteins
Probable 1-acyl-sn-glycerol-3-phosphate acyltransferase (SLC1, YDL052C, P33333); Glycerol-3-phosphate O-acyltransferase 1 (GPT1, YBL011W, P32784); Glycerol-3-phosphate O-acyltransferase 2 (GPT2, YKR067W, P36148); Lysophospholipid acyltransferase (ALE1, YOR175C, Q08548); CDP-diacylglycerol--glycerol-3-phosphate 3-phosphatidyltransferase (PGS1, YCL004W, P25578); Phosphatidate cytidylyltransferase (CDS1, YBR029C, P38221); Cardiolipin synthase (CRD1, YDL142C, Q07560); Lipase 5 (TGL5, YOR081C, Q12043); Lipase 4 (TGL4, YKR089C, P36165); Phosphatidylglycerophosphatase GEP4, mitochondrial (GEP4, YHR100C, P38812); Taz1p (N1NWI7); Cld1p (N1P9W4); Mitochondrial distribution and morphology protein 35 (MDM35, YKL053C-A, O60200); Mitochondrial distribution and morphology protein 10 (MDM10, YAL010C, P18409); Maintenance of mitochondrial morphology protein 1 (MMM1, YLL006W, P41800); Mitochondrial distribution and morphology protein 34 (MDM34, YGL219C, P53083); Phosphatidate cytidylyltransferase, mitochondrial (TAM41, YGR046W, P53230); Protein UPS1, mitochondrial (UPS1, YLR193C, Q05776); Lysophosphatidic acid:oleoyl-CoA acyltransferase 1 (LOA1, YPR139C, Q06508); Mitochondrial distribution and morphology protein 12 (MDM12, YOL009C, Q92328)

## Metabolites
Coenzyme A; Glycerol 3-phosphate; Pyrophosphate; LPA(16:0/0:0); Cytidine triphosphate; Palmityl-CoA; Dihydroxyacetone phosphate; Cytidine monophosphate; NADPH; NADP; hexadec-2-enoyl-CoA; palmitoyl-CoA; hydron; water; phosphate; PA(16:0/16:1(9Z)); CL(14:1(11Z)/14:1(9Z)/18:1(11Z)/26:1(9Z)); 1-MLCL(0:0/16:0/16:0/16:0); 2-MLCL(16:0/16:0/16:0/0:0); CDP-DG(14:1(11Z)/14:1(9Z)); CDP-DG(18:1(11Z)/26:1(9Z)); PA(14:1(11Z)/14:1(9Z)); PGP(16:0/16:0); PG(16:0/16:0); Glycerone phosphate

Pathway: Cardiolipin Biosynthesis CL(14:1(11Z)/14:1(9Z)/18:1(11Z)/26:1(9Z)) (PW009650)